One subsystem of iEcDH1_1363 (pascalaldo/bigg_models_data), a genome-scale metabolic model of an organism or community that the file does not name: 41 reactions and 42 genes.
The model file names no subsystems; reactions are grouped by the subsystem or pathway that their identifiers have in BiGG, VMH, KEGG or MetaCyc, so a group may be only a fragment of its pathway.

reaction | equation | compartment | EC | gene rule | PMID
acetylornithine deacetylase | N2-Acetyl-L-ornithine + H2O → Acetate + Ornithine | cytosol | 3.5.1.14, 3.5.1.16 | EcDH1_4029 | -
ornithine carbamoyltransferase | Carbamoyl phosphate + Ornithine ⇌ L-Citrulline + H+ + Phosphate | cytosol | 2.1.3.3 | EcDH1_3743 or EcDH1_3332 | -
argininosuccinate synthase | L-Aspartate + ATP + L-Citrulline → AMP + N(omega)-(L-Arginino)succinate + H+ + Diphosphate | cytosol | 6.3.4.5 | EcDH1_0534 | -
argininosuccinate lyase | N(omega)-(L-Arginino)succinate ⇌ L-Arginine + Fumarate | cytosol | 4.3.2.1 | EcDH1_4026 | -
arginine decarboxylase | L-Arginine + H+ → Agmatine + CO2 | cytosol | 4.1.1.19 | EcDH1_3875 | -
agmatinase | Agmatine + H2O → Putrescine + Urea | cytosol | 3.5.3.11 | EcDH1_0757 | -
Putrescine Transaminase | 2-Oxoglutarate + Putrescine → 4-Aminobutanal + L-Glutamate | cytosol | 2.6.1.29, 2.6.1.82 | EcDH1_0628 | -
Aminobutyraldehyde dehydrogenase | 4-Aminobutanal + H2O + NAD+ → 4-Aminobutanoate + 2 H+ + NADH | cytosol | 1.2.1.-, 1.2.1.19, 1.2.1.3 | EcDH1_2202 | -
4-aminobutyrate transaminase | 4-Aminobutanoate + 2-Oxoglutarate → L-Glutamate + Succinic semialdehyde | cytosol | 2.6.1.19 | EcDH1_1021 or EcDH1_2344 | -
N-acetylglutamate synthase | Acetyl-CoA + L-Glutamate → N-Acetyl-L-glutamate + CoA + H+ | cytosol | 2.3.1.1 | EcDH1_0873 | -
acetylglutamate kinase | N-Acetyl-L-glutamate + ATP → N-Acetyl-L-glutamyl 5-phosphate + ADP | cytosol | 2.7.2.8 | EcDH1_4027 | -
N-acetyl-g-glutamyl-phosphate reductase | N-Acetyl-L-glutamate 5-semialdehyde + NADP+ + Phosphate ⇌ N-Acetyl-L-glutamyl 5-phosphate + H+ + NADPH | cytosol | 1.2.1.38 | EcDH1_4028 | -
acetylornithine transaminase | N2-Acetyl-L-ornithine + 2-Oxoglutarate ⇌ N-Acetyl-L-glutamate 5-semialdehyde + L-Glutamate | cytosol | 2.6.1.11 | EcDH1_1894 or EcDH1_0353 | -
N-acetylornithine deacetylase | N-Acetyl-L-glutamate 5-semialdehyde + H2O → Acetate + L-Glutamate 5-semialdehyde | cytosol | - | EcDH1_4029 | -
L-glutamate 5-semialdehyde dehydratase (spontaneous) | L-Glutamate 5-semialdehyde → 1-Pyrroline-5-carboxylate + H2O + H+ | cytosol | - | none (spontaneous) | -
1-pyrroline-5-carboxylate dehydrogenase | 1-Pyrroline-5-carboxylate + 2 H2O + NAD+ → L-Glutamate + H+ + NADH | cytosol | 1.2.1.88, 1.5.1.12 | EcDH1_2628 | -
glutamate 5-kinase | ATP + L-Glutamate → ADP + L-Glutamate 5-phosphate | cytosol | 2.7.2.11 | EcDH1_3365 | -
glutamate-5-semialdehyde dehydrogenase | L-Glutamate 5-phosphate + H+ + NADPH → L-Glutamate 5-semialdehyde + NADP+ + Phosphate | cytosol | 1.2.1.41 | EcDH1_3364 | -
2 keto 4 methylthiobutyrate transamination | 2-keto-4-methylthiobutyrate + L-Glutamate → 2-Oxoglutarate + L-Methionine | cytosol | 2.6.1.5, 2.6.1.57 | EcDH1_3939 | -
Succinylornithine transaminase | 2-Oxoglutarate + N2-Succinyl-L-ornithine → L-Glutamate + N2-Succinyl-L-glutamate 5-semialdehyde | cytosol | 2.6.1.81 | EcDH1_1894 | -
Succinylglutamic semialdehyde dehydrogenase | H2O + NAD+ + N2-Succinyl-L-glutamate 5-semialdehyde → 2 H+ + NADH + N2-Succinyl-L-glutamate | cytosol | 1.2.1.71 | EcDH1_1896 | -
Succinylglutamate desuccinylase | H2O + N2-Succinyl-L-glutamate → L-Glutamate + Succinate | cytosol | 3.5.1.96 | EcDH1_1898 | -
pyrroline-5-carboxylate reductase | 1-Pyrroline-5-carboxylate + 2 H+ + NADPH → NADP+ + L-Proline | cytosol | 1.5.1.2 | EcDH1_3222 | -
Proline dehydrogenase | FAD + L-Proline → 1-Pyrroline-5-carboxylate + FADH2 + H+ | cytosol | 1.5.-.-, 1.5.99.8 | EcDH1_2628 | -
gamma-hydroxybutyrate dehydrogenase (NADH) | H+ + NADH + Succinic semialdehyde ⇌ gamma-hydroxybutyrate + NAD+ | cytosol | 1.1.1.61 | EcDH1_4104 | -
succinate-semialdehyde dehydrogenase (NAD) | H2O + NAD+ + Succinic semialdehyde → 2 H+ + NADH + Succinate | cytosol | 1.2.1.16, 1.2.1.24 | EcDH1_2121 | -
succinate-semialdehyde dehydrogenase (NADP) | H2O + NADP+ + Succinic semialdehyde → 2 H+ + NADPH + Succinate | cytosol | 1.2.1.16, 1.2.1.79 | EcDH1_1022 or EcDH1_2121 | -
spermidine synthase | S-Adenosylmethioninamine + Putrescine → 5-Methylthioadenosine + H+ + Spermidine | cytosol | 2.5.1.16 | EcDH1_3481 | -
methylthioadenosine nucleosidase | 5-Methylthioadenosine + H2O → 5-Methylthio-D-ribose + Adenine | cytosol | 3.2.2.16, 3.2.2.9 | EcDH1_3443 | -
Glutathionylspermidine synthetase | ATP + Reduced glutathione + Spermidine → ADP + Glutathionylspermidine + H+ + Phosphate | cytosol | 6.3.1.8, 6.3.1.9 | EcDH1_0708 | -
Glutathionylspermidine amidase | Glutathionylspermidine + H2O → Reduced glutathione + Spermidine | cytosol | 3.5.1.-, 3.5.1.78 | EcDH1_0708 | -
Spermidine acetyltransferase | Acetyl-CoA + Spermidine → N1-Acetylspermidine + CoA + H+ | cytosol | 2.3.1.57 | EcDH1_2059 | -
Spermidine acetyltransferase (N8) | Acetyl-CoA + Spermidine → CoA + H+ + N8-Acetylspermidine | cytosol | 2.3.1.57, 2.6.1.29 | EcDH1_2059 | -
Arginine succinyltransferase | L-Arginine + Succinyl-CoA → CoA + H+ + N2-Succinyl-L-arginine | cytosol | 2.3.1.109 | EcDH1_1895 | -
Succinylarginine dihydrolase | 2 H2O + 2 H+ + N2-Succinyl-L-arginine → CO2 + 2 Ammonium + N2-Succinyl-L-ornithine | cytosol | 3.5.3.23 | EcDH1_1897 | -
Ornithine Decarboxylase | H+ + Ornithine → CO2 + Putrescine | cytosol | 4.1.1.17 | EcDH1_0730 or EcDH1_2944 | -
adenosylmethionine decarboxylase | S-Adenosyl-L-methionine + H+ → S-Adenosylmethioninamine + CO2 | cytosol | 4.1.1.50 | EcDH1_3482 | -
aminopropylcadaverine synthase | 1,5-Diaminopentane + S-Adenosylmethioninamine → 5-Methylthioadenosine + H+ + N-3-aminopropyl-1,5-diaminopentane | cytosol | 2.5.1, 2.5.1.16 | EcDH1_3481 | -
aminopeptidase (pro-gly) | H2O + L-Prolinylglycine → Glycine + L-Proline | cytosol | - | EcDH1_3737 or EcDH1_3370 or EcDH1_1145 or EcDH1_2711 | -
arginine decarboxylase | L-Arginine + H+ → Agmatine + CO2 | periplasm | 4.1.1.19 | EcDH1_0756 | -
carbamoyl-phosphate synthase (glutamine-hydrolysing) | 2 ATP + L-Glutamine + H2O + Bicarbonate → 2 ADP + Carbamoyl phosphate + L-Glutamate + 2 H+ + Phosphate | cytosol | 6.3.5.5 | EcDH1_3567 and EcDH1_3566 | -

Subsystem: Arginine and proline metabolism